A KEGG organism pathway
Organism: Pantoea ananatis LMG 5342 (Prokaryotes > Bacteria > Enterobacteria > Pantoea)
Projected from a reference pathway through KEGG orthologs, so not all of it need apply to this organism.

Reactions:
- L-Tyrosine => L-Tyrosyl-tRNA(Tyr). ATP + L-Tyrosine + tRNA(Tyr) <=> AMP + Diphosphate + L-Tyrosyl-tRNA(Tyr) (R02918, EC 6.1.1.1). Catalysed by tyrosyl-tRNA synthetase: tyrS (PANA5342_2426).
- L-Alanine => L-Alanyl-tRNA. ATP + L-Alanine + tRNA(Ala) <=> AMP + Diphosphate + L-Alanyl-tRNA (R03038, EC 6.1.1.7). Catalysed by alanyl-tRNA synthetase: alaS (PANA5342_1003).
- L-Arginine => L-Arginyl-tRNA(Arg). ATP + L-Arginine + tRNA(Arg) <=> AMP + Diphosphate + L-Arginyl-tRNA(Arg) (R03646, EC 6.1.1.19). Catalysed by arginyl-tRNA synthetase: argS (PANA5342_1944).
- L-Asparagine => L-Asparaginyl-tRNA(Asn). ATP + L-Asparagine + tRNA(Asn) <=> AMP + Diphosphate + L-Asparaginyl-tRNA(Asn) (R03648, EC 6.1.1.22). Catalysed by asparaginyl-tRNA synthetase: asnS (PANA5342_2907).
- L-Asparaginyl-tRNA(Asn) => L-Aspartyl-tRNA(Asn). L-Asparaginyl-tRNA(Asn) + L-Glutamate + Orthophosphate + ADP <=> L-Aspartyl-tRNA(Asn) + L-Glutamine + ATP + H2O (R04212, EC 6.3.5.6). Catalysed by aspartyl-tRNA(Asn)/glutamyl-tRNA(Gln) amidotransferase subunit A: PANA5342_2250, PANA5342_2634.
- L-Cysteine => L-Cysteinyl-tRNA(Cys). ATP + L-Cysteine + tRNA(Cys) <=> AMP + Diphosphate + L-Cysteinyl-tRNA(Cys) (R03650, EC 6.1.1.16). Catalysed by cysteinyl-tRNA synthetase: cysS (PANA5342_3240).
- L-Glutamine => Glutaminyl-tRNA. ATP + L-Glutamine + tRNA(Gln) <=> AMP + Diphosphate + Glutaminyl-tRNA (R03652, EC 6.1.1.18). Catalysed by glutaminyl-tRNA synthetase: glnS (PANA5342_3140).
- Glutaminyl-tRNA => L-Glutamyl-tRNA(Gln). Glutaminyl-tRNA + L-Glutamate + Orthophosphate + ADP <=> L-Glutamyl-tRNA(Gln) + L-Glutamine + ATP + H2O (R03905, EC 6.3.5.7). Catalysed by aspartyl-tRNA(Asn)/glutamyl-tRNA(Gln) amidotransferase subunit A: PANA5342_2250, PANA5342_2634.
- Glycine => Glycyl-tRNA(Gly). ATP + Glycine + tRNA(Gly) <=> AMP + Diphosphate + Glycyl-tRNA(Gly) (R03654, EC 6.1.1.14). Catalysed by glycyl-tRNA synthetase alpha chain: glyQ (PANA5342_4330); glycyl-tRNA synthetase beta chain: glyS (PANA5342_4329).
- L-Histidine => L-Histidyl-tRNA(His). ATP + L-Histidine + tRNA(His) <=> AMP + Diphosphate + L-Histidyl-tRNA(His) (R03655, EC 6.1.1.21). Catalysed by histidyl-tRNA synthetase: hisS (PANA5342_1187).
- L-Isoleucine => L-Isoleucyl-tRNA(Ile). ATP + L-Isoleucine + tRNA(Ile) <=> AMP + Diphosphate + L-Isoleucyl-tRNA(Ile) (R03656, EC 6.1.1.5). Catalysed by isoleucyl-tRNA synthetase: ileS (PANA5342_3644).
- L-Leucine => L-Leucyl-tRNA. ATP + L-Leucine + tRNA(Leu) <=> AMP + Diphosphate + L-Leucyl-tRNA (R03657, EC 6.1.1.4). Catalysed by leucyl-tRNA synthetase: leuS (PANA5342_3159).
- L-Lysine => L-Lysyl-tRNA. ATP + L-Lysine + tRNA(Lys) <=> AMP + Diphosphate + L-Lysyl-tRNA (R03658, EC 6.1.1.6). Catalysed by lysyl-tRNA synthetase, class II: lysS (PANA5342_0904).
- L-Methionine => L-Methionyl-tRNA. ATP + L-Methionine + tRNA(Met) <=> AMP + Diphosphate + L-Methionyl-tRNA (R03659, EC 6.1.1.10). Catalysed by methionyl-tRNA synthetase: metG (PANA5342_1546).
- L-Methionyl-tRNA + 10-Formyltetrahydrofolate <=> Tetrahydrofolate + N-Formylmethionyl-tRNA (R03940, EC 2.1.2.9). Catalysed by methionyl-tRNA formyltransferase: fmt (PANA5342_0453).
- L-Phenylalanine => L-Phenylalanyl-tRNA(Phe). ATP + L-Phenylalanine + tRNA(Phe) <=> AMP + Diphosphate + L-Phenylalanyl-tRNA(Phe) (R03660, EC 6.1.1.20). Catalysed by phenylalanyl-tRNA synthetase alpha chain: pheS (PANA5342_2516); phenylalanyl-tRNA synthetase beta chain: pheT (PANA5342_2515).
- L-Proline => L-Prolyl-tRNA(Pro). ATP + L-Proline + tRNA(Pro) <=> AMP + Diphosphate + L-Prolyl-tRNA(Pro) (R03661, EC 6.1.1.15). Catalysed by prolyl-tRNA synthetase: proS (PANA5342_3491).
- L-Serine => L-Seryl-tRNA(Ser). ATP + L-Serine + tRNA(Ser) <=> AMP + Diphosphate + L-Seryl-tRNA(Ser) (R03662, EC 6.1.1.11). Catalysed by seryl-tRNA synthetase: serS (PANA5342_2936).
- L-Threonine => L-Threonyl-tRNA(Thr). ATP + L-Threonine + tRNA(Thr) <=> AMP + Diphosphate + L-Threonyl-tRNA(Thr) (R03663, EC 6.1.1.3). Catalysed by threonyl-tRNA synthetase: thrS (PANA5342_2520).
- L-Tryptophan => L-Tryptophanyl-tRNA(Trp). ATP + L-Tryptophan + tRNA(Trp) <=> AMP + Diphosphate + L-Tryptophanyl-tRNA(Trp) (R03664, EC 6.1.1.2). Catalysed by tryptophanyl-tRNA synthetase: trpS (PANA5342_0382).
- L-Valine => L-Valyl-tRNA(Val). ATP + L-Valine + tRNA(Val) <=> AMP + Diphosphate + L-Valyl-tRNA(Val) (R03665, EC 6.1.1.9). Catalysed by valyl-tRNA synthetase: valS (PANA5342_3804).
- L-Aspartate => L-Aspartyl-tRNA(Asp). tRNA(Asp) + L-Aspartate + ATP <=> L-Aspartyl-tRNA(Asp) + Diphosphate + AMP (R05577, EC 6.1.1.12). Catalysed by aspartyl-tRNA synthetase: aspS (PANA5342_1958).
- L-Glutamate => L-Glutamyl-tRNA(Glu). tRNA(Glu) + L-Glutamate + ATP <=> L-Glutamyl-tRNA(Glu) + Diphosphate + AMP (R05578, EC 6.1.1.17). Catalysed by glutamyl-tRNA synthetase: gltX (PANA5342_1296).
- L-Serine => L-Seryl-tRNA(Sec). ATP + L-Serine + tRNA(Sec) <=> AMP + Diphosphate + L-Seryl-tRNA(Sec) (R08218, EC 6.1.1.11). Catalysed by seryl-tRNA synthetase: serS.
- L-Seryl-tRNA(Sec) => L-Selenocysteinyl-tRNA(Sec). L-Seryl-tRNA(Sec) + Selenophosphoric acid <=> L-Selenocysteinyl-tRNA(Sec) + Orthophosphate (R08219, EC 2.9.1.1). Catalysed by L-seryl-tRNA(Ser) seleniumtransferase: selA (PANA5342_0569).

Other genes on the map:
- PANA5342_t027: tRNA-Arg [K14219]
- PANA5342_t006: tRNA-Glu [K14224]
- PANA5342_t047: tRNA-Met [K14230]
- PANA5342_t005: tRNA-Trp [K14235]
- PANA5342_t035: tRNA-Tyr [K14236]

Name of this pathway: Aminoacyl-tRNA biosynthesis - Pantoea ananatis LMG 5342
KEGG pathway plf00970
Class: Genetic Information Processing > Translation
